A KEGG organism pathway
Organism: Serratia rubidaea (Prokaryotes > Bacteria > Enterobacteria > Serratia) (part 6 of 10)
Genes are placed on KEGG's reference pathway by orthology. The organism may not use every step.

Reaction sequence 86
(8) (3S)-3-Hydroxyadipyl-CoA <=> 3-Oxoadipyl-CoA. (3S)-3-Hydroxyadipyl-CoA + NAD+ <=> 3-Oxoadipyl-CoA + NADH + H+ (R06941, EC 1.1.1.157, 1.1.1.35). Catalysed by 3-hydroxybutyryl-CoA dehydrogenase: AXX16_2185, AXX16_4565; 3-hydroxyacyl-CoA dehydrogenase / enoyl-CoA hydratase / 3-hydroxybutyryl-CoA epimerase: AXX16_1906; 3-hydroxyacyl-CoA dehydrogenase / enoyl-CoA hydratase / 3-hydroxybutyryl-CoA epimerase / enoyl-CoA isomerase: AXX16_0289.
(9) 3-Oxoadipyl-CoA <=> Succinyl-CoA. Succinyl-CoA + Acetyl-CoA <=> CoA + 3-Oxoadipyl-CoA (R00829, EC 2.3.1.16, 2.3.1.174). Catalysed by acetyl-CoA acyltransferase: AXX16_0290, AXX16_1905; 3-oxo-5,6-didehydrosuberyl-CoA/3-oxoadipyl-CoA thiolase: AXX16_2183.

Reaction sequence 87 (genes listed for only part of it)
(1) AMP <=> IMP. Reaction R00181. No gene is listed for this step.
(2) IMP <=> Inosine. IMP + H2O <=> Inosine + Orthophosphate (R01126, EC 3.1.3.5, 3.1.3.-). Catalysed by 5'-nucleotidase: AXX16_3953; 5'/3'-nucleotidase: AXX16_0009, AXX16_4313; 5'-nucleotidase / UDP-sugar diphosphatase: AXX16_4031; GMP/IMP 5'-nucleotidase: AXX16_0797.
(3) From the substrate of step 1: AMP <=> Adenosine. AMP + H2O <=> Adenosine + Orthophosphate (R00183, EC 3.1.3.5). Catalysed by 5'-nucleotidase: AXX16_3953; 5'/3'-nucleotidase: AXX16_0009, AXX16_4313; 5'-nucleotidase / UDP-sugar diphosphatase: AXX16_4031.
(4) Adenosine <=> Inosine. Adenosine + H2O <=> Inosine + Ammonia (R01560, EC 3.5.4.4). Catalysed by adenosine deaminase: AXX16_2745; purine-nucleoside/S-methyl-5'-thioadenosine phosphorylase / adenosine deaminase: AXX16_4255.
(5) Inosine <=> Hypoxanthine. Inosine + Orthophosphate <=> Hypoxanthine + alpha-D-Ribose 1-phosphate (R01863, EC 2.4.2.1). Catalysed by purine-nucleoside phosphorylase: AXX16_4498; purine-nucleoside/S-methyl-5'-thioadenosine phosphorylase / adenosine deaminase: AXX16_4255; purine/pyrimidine-nucleoside phosphorylase: AXX16_4140.
(6) Hypoxanthine <=> Xanthine. Hypoxanthine + NAD+ + H2O <=> Xanthine + NADH + H+ (R01768, EC 1.17.1.4). Catalysed by xanthine dehydrogenase large subunit: AXX16_2779.
(7) Xanthine <=> Urate. Xanthine + NAD+ + H2O <=> Urate + NADH + H+ (R02103, EC 1.17.1.4). Catalysed by xanthine dehydrogenase large subunit: AXX16_2779.

Reaction sequence 88 (genes listed for only part of it)
(1) Oxaloacetate + Propanoyl-CoA <=> 2-Methylcitrate. Reaction R00931. No gene is listed for this step.
(2) 2-Methylcitrate <=> 2-Methyl-trans-aconitate. Reaction R11263. No gene is listed for this step.
(3) 2-Methyl-trans-aconitate <=> (Z)-But-2-ene-1,2,3-tricarboxylate. Reaction R11264. No gene is listed for this step.
(4) (Z)-But-2-ene-1,2,3-tricarboxylate <=> (2S,3R)-3-Hydroxybutane-1,2,3-tricarboxylate. (2S,3R)-3-Hydroxybutane-1,2,3-tricarboxylate <=> (Z)-But-2-ene-1,2,3-tricarboxylate + H2O (R04425, EC 4.2.1.99). Catalysed by aconitate hydratase 2 / 2-methylisocitrate dehydratase: AXX16_1342; aconitate hydratase A / 2-methylisocitrate dehydratase: AXX16_2721.
(5) (2S,3R)-3-Hydroxybutane-1,2,3-tricarboxylate <=> Succinate. (2S,3R)-3-Hydroxybutane-1,2,3-tricarboxylate <=> Pyruvate + Succinate (R00409, EC 4.1.3.30). Catalysed by isocitrate/methylisocitrate lyase: AXX16_0916.
(6) Succinate <=> Fumarate. Reaction R02164 (AXX16_3911, AXX16_3910, AXX16_3913, AXX16_0209, AXX16_0210, AXX16_0211, AXX16_0212), as in step 8 of reaction sequence 3.
(7) Fumarate <=> (S)-Malate. Reaction R01082 (AXX16_1330, AXX16_2756), as in step 9 of reaction sequence 3.
(8) (S)-Malate <=> Oxaloacetate. Reaction R00342 (AXX16_0154), as in step 10 of reaction sequence 3. Alternatively: Reaction R00361 (AXX16_3649), as in step 10 of reaction sequence 3.

Reaction sequence 89 (genes listed for only part of it)
(1) Xanthine <=> Urate. Reaction R02103 (AXX16_2779), as in step 7 of reaction sequence 87.
(2) Urate <=> 5-Hydroxyisourate. Urate + NADH + H+ + Oxygen <=> 5-Hydroxyisourate + NAD+ + H2O (R09514, EC 1.14.13.113). Catalysed by FAD-dependent urate hydroxylase: AXX16_3421.
(3) 5-Hydroxyisourate <=> 5-Hydroxy-2-oxo-4-ureido-2,5-dihydro-1H-imidazole-5-carboxylate. 5-Hydroxyisourate + H2O <=> 5-Hydroxy-2-oxo-4-ureido-2,5-dihydro-1H-imidazole-5-carboxylate (R06601, EC 3.5.2.17). Catalysed by 5-hydroxyisourate hydrolase: AXX16_3418.
(4) 5-Hydroxy-2-oxo-4-ureido-2,5-dihydro-1H-imidazole-5-carboxylate <=> (S)-Allantoin. 5-Hydroxy-2-oxo-4-ureido-2,5-dihydro-1H-imidazole-5-carboxylate <=> (S)-Allantoin + CO2 (R06604, EC 4.1.1.97). Catalysed by 2-oxo-4-hydroxy-4-carboxy-5-ureidoimidazoline decarboxylase: AXX16_3419.
(5) (S)-Allantoin <=> Allantoate. (S)-Allantoin + H2O <=> Allantoate (R02425, EC 3.5.2.5). Catalysed by allantoinase: AXX16_3414.
(6) Allantoate <=> Urea. Reaction R02422. No gene is listed for this step.

Reaction sequence 90 (genes listed for only part of it)
(1) D-Galactonate <=> 2-Dehydro-3-deoxy-D-galactonate. Reaction R03033. No gene is listed for this step.
(2) 2-Dehydro-3-deoxy-D-galactonate <=> 2-Dehydro-3-deoxy-6-phospho-D-galactonate. ATP + 2-Dehydro-3-deoxy-D-galactonate <=> ADP + 2-Dehydro-3-deoxy-6-phospho-D-galactonate (R03387, EC 2.7.1.58). Catalysed by 2-dehydro-3-deoxygalactonokinase: AXX16_2136.
(3) 2-Dehydro-3-deoxy-6-phospho-D-galactonate <=> D-Glyceraldehyde 3-phosphate. 2-Dehydro-3-deoxy-6-phospho-D-galactonate <=> Pyruvate + D-Glyceraldehyde 3-phosphate (R01064, EC 4.1.2.21). Catalysed by 2-dehydro-3-deoxyphosphogalactonate aldolase: AXX16_2135.
(4) D-Glyceraldehyde 3-phosphate <=> 3-Phospho-D-glyceroyl phosphate. Reaction R01061 (AXX16_2652, AXX16_2822), as in step 6 of reaction sequence 10.
(5) 3-Phospho-D-glyceroyl phosphate <=> 3-Phospho-D-glycerate. Reaction R01512 (AXX16_1417), as in step 7 of reaction sequence 10.

Reaction sequence 91 (genes listed for only part of it)
(1) D-Galacturonate <=> D-Tagaturonate (R01983, EC 5.3.1.12). Catalysed by glucuronate isomerase: AXX16_1098.
(2) D-Tagaturonate <=> D-Altronate. Reaction R02555. No gene is listed for this step.
(3) D-Altronate <=> 2-Dehydro-3-deoxy-D-gluconate. D-Altronate <=> 2-Dehydro-3-deoxy-D-gluconate + H2O (R01540, EC 4.2.1.7). Catalysed by altronate hydrolase: AXX16_1099.
(4) 2-Dehydro-3-deoxy-D-gluconate <=> 2-Dehydro-3-deoxy-6-phospho-D-gluconate. Reaction R01541 (AXX16_0507, AXX16_0719), as in step 4 of reaction sequence 39.
(5) 2-Dehydro-3-deoxy-6-phospho-D-gluconate <=> Pyruvate + D-Glyceraldehyde 3-phosphate. Reaction R05605 (AXX16_0918, AXX16_2616), as in step 5 of reaction sequence 39.

Reaction sequence 92 (genes listed for only part of it)
(1) L-Methionine <=> S-Adenosyl-L-methionine. Reaction R00177 (AXX16_1390), as in step 1 of reaction sequence 7.
(2) S-Adenosyl-L-methionine <=> S-Adenosyl-L-homocysteine. Reaction R10404. No gene is listed for this step.
(3) S-Adenosyl-L-homocysteine <=> S-Ribosyl-L-homocysteine. S-Adenosyl-L-homocysteine + H2O <=> S-Ribosyl-L-homocysteine + Adenine (R00194, EC 3.2.2.9). Catalysed by adenosylhomocysteine nucleosidase: AXX16_4363.
(4) S-Ribosyl-L-homocysteine <=> L-Homocysteine. S-Ribosyl-L-homocysteine <=> (S)-4,5-Dihydroxypentane-2,3-dione + L-Homocysteine (R01291, EC 4.4.1.21). Catalysed by S-ribosylhomocysteine lyase: AXX16_4294.
(5) L-Homocysteine <=> L-Cystathionine. Reaction R10305. No gene is listed for this step.
(6) L-Cystathionine <=> L-Cysteine. Reaction R01001 (AXX16_3556), as in step 2 of reaction sequence 78.

Reaction sequence 93
(1) GMP <=> Guanosine. GMP + H2O <=> Guanosine + Orthophosphate (R01227, EC 3.1.3.5, 3.1.3.-). Catalysed by 5'-nucleotidase: AXX16_3953; 5'/3'-nucleotidase: AXX16_0009, AXX16_4313; 5'-nucleotidase / UDP-sugar diphosphatase: AXX16_4031; GMP/IMP 5'-nucleotidase: AXX16_0797.
(2) Guanosine <=> Guanine. Guanosine + Orthophosphate <=> Guanine + alpha-D-Ribose 1-phosphate (R02147, EC 2.4.2.1). Catalysed by purine-nucleoside phosphorylase: AXX16_4498; purine-nucleoside/S-methyl-5'-thioadenosine phosphorylase / adenosine deaminase: AXX16_4255; purine/pyrimidine-nucleoside phosphorylase: AXX16_4140.
(3) Guanine <=> Xanthine. Guanine + H2O <=> Xanthine + Ammonia (R01676, EC 3.5.4.3). Catalysed by guanine deaminase: AXX16_2777.
(4) Xanthine <=> Urate. Reaction R02103 (AXX16_2779), as in step 7 of reaction sequence 87.

Reaction sequence 94 (genes listed for only part of it)
(1) L-Glutamate <=> 4-Aminobutanoate. Reaction R00261. No gene is listed for this step.
(2) 4-Aminobutanoate <=> Succinate semialdehyde. 4-Aminobutanoate + 2-Oxoglutarate <=> Succinate semialdehyde + L-Glutamate (R01648, EC 2.6.1.19). Catalysed by 4-aminobutyrate aminotransferase: AXX16_1109.
(3) Succinate semialdehyde <=> Succinate. Succinate semialdehyde + NAD+ + H2O <=> Succinate + NADH + H+ (R00713, EC 1.2.1.16). Catalysed by succinate-semialdehyde dehydrogenase / glutarate-semialdehyde dehydrogenase: AXX16_1110, AXX16_2901. Alternatively: Succinate semialdehyde + NADP+ + H2O <=> Succinate + NADPH + H+ (R00714, EC 1.2.1.16, 1.2.1.79). Catalysed by succinate-semialdehyde dehydrogenase / glutarate-semialdehyde dehydrogenase: AXX16_1110, AXX16_2901.

Reaction sequence 95 (genes listed for only part of it)
(1) Tetrahydrofolate <=> 5,10-Methylenetetrahydrofolate. Reaction R00945 (AXX16_1676, AXX16_2041), as in step 4 of reaction sequence 28.
(2) 5,10-Methylenetetrahydrofolate <=> 5,10-Methenyltetrahydrofolate. 5,10-Methylenetetrahydrofolate + NADP+ <=> 5,10-Methenyltetrahydrofolate + NADPH (R01220, EC 1.5.1.5). Catalysed by methylenetetrahydrofolate dehydrogenase (NADP+) / methenyltetrahydrofolate cyclohydrolase: AXX16_4009.
(3) 5,10-Methenyltetrahydrofolate <=> 10-Formyltetrahydrofolate. 5,10-Methenyltetrahydrofolate + H2O <=> 10-Formyltetrahydrofolate + H+ (R01655, EC 3.5.4.9). Catalysed by methylenetetrahydrofolate dehydrogenase (NADP+) / methenyltetrahydrofolate cyclohydrolase: AXX16_4009.
(4) 10-Formyltetrahydrofolate <=> Tetrahydrofolate. Reaction R00943. No gene is listed for this step.

Reaction sequence 96 (genes listed for only part of it)
(1) Pyruvate <=> (R)-2-Methylmalate. Reaction R07399. No gene is listed for this step.
(2) (R)-2-Methylmalate <=> 2-Methylmaleate. (R)-2-Methylmalate <=> 2-Methylmaleate + H2O (R03896, EC 4.2.1.35). Catalysed by 3-isopropylmalate/(R)-2-methylmalate dehydratase large subunit: AXX16_4405; 3-isopropylmalate/(R)-2-methylmalate dehydratase small subunit: AXX16_4406.
(3) 2-Methylmaleate <=> D-erythro-3-Methylmalate. 2-Methylmaleate + H2O <=> D-erythro-3-Methylmalate (R03898, EC 4.2.1.35). Catalysed by 3-isopropylmalate/(R)-2-methylmalate dehydratase large subunit: AXX16_4405; 3-isopropylmalate/(R)-2-methylmalate dehydratase small subunit: AXX16_4406.
(4) D-erythro-3-Methylmalate <=> 2-Oxobutanoate. 2-Oxobutanoate + CO2 + NADH + H+ <=> D-erythro-3-Methylmalate + NAD+ (R00994, EC 1.1.1.85). Catalysed by 3-isopropylmalate dehydrogenase: AXX16_4404.

Reaction sequence 97
(1) Starch <=> D-Glucose 1-phosphate. Starch + Orthophosphate <=> Amylose + D-Glucose 1-phosphate (R02111, EC 2.4.1.1). Catalysed by glycogen phosphorylase: AXX16_0778; 4-alpha-glucanotransferase: AXX16_0779.
(2) D-Glucose 1-phosphate <=> D-Glucose 6-phosphate (R08639, EC 5.4.2.2). Catalysed by phosphoglucomutase: AXX16_3938.

Reaction sequence 98 (genes listed for only part of it)
(1) Sedoheptulose 7-phosphate <=> D-glycero-alpha-D-manno-Heptose 7-phosphate (R09769, EC 5.3.1.28). Catalysed by D-sedoheptulose 7-phosphate isomerase: AXX16_4203.
(2) D-glycero-alpha-D-manno-Heptose 7-phosphate <=> D-glycero-alpha-D-manno-Heptose 1,7-bisphosphate. Reaction R09770. No gene is listed for this step.
(3) D-glycero-alpha-D-manno-Heptose 1,7-bisphosphate <=> D-glycero-alpha-D-manno-Heptose 1-phosphate. D-glycero-alpha-D-manno-Heptose 1,7-bisphosphate + H2O <=> D-glycero-alpha-D-manno-Heptose 1-phosphate + Orthophosphate (R09771, EC 3.1.3.83). Catalysed by D-glycero-D-manno-heptose 1,7-bisphosphate phosphatase: AXX16_1584.
(4) D-glycero-alpha-D-manno-Heptose 1-phosphate <=> GDP-D-glycero-alpha-D-manno-heptose. Reaction R09772. No gene is listed for this step.

Further reactions
- 3-Oxopropanoate <=> 3-Hydroxypropanoate. 3-Hydroxypropanoate + NADP+ <=> 3-Oxopropanoate + NADPH + H+ (R09289, EC 1.1.1.-). Catalysed by 3-hydroxy acid dehydrogenase / malonic semialdehyde reductase: AXX16_2774.
- 3-Hydroxypropionyl-CoA <=> Propenoyl-CoA. 3-Hydroxypropionyl-CoA <=> Propenoyl-CoA + H2O (R03045, EC 4.2.1.17). Catalysed by enoyl-CoA hydratase: AXX16_2187; 3-hydroxyacyl-CoA dehydrogenase / enoyl-CoA hydratase / 3-hydroxybutyryl-CoA epimerase: AXX16_1906; 3-hydroxyacyl-CoA dehydrogenase / enoyl-CoA hydratase / 3-hydroxybutyryl-CoA epimerase / enoyl-CoA isomerase: AXX16_0289.
- Propenoyl-CoA <=> Propanoyl-CoA. Propanoyl-CoA + NADP+ <=> Propenoyl-CoA + NADPH + H+ (R00919, EC 1.3.1.-). Catalysed by acrylyl-CoA reductase (NADPH): AXX16_1004.
- 2-Hydroxymuconate <=> gamma-Oxalocrotonate (R03966, EC 5.3.2.6). Catalysed by 4-oxalocrotonate tautomerase: AXX16_2798.
- Acetaldehyde <=> Acetyl-CoA. Acetaldehyde + CoA + NAD+ <=> Acetyl-CoA + NADH + H+ (R00228, EC 1.2.1.10). Catalysed by acetaldehyde dehydrogenase (acetylating): AXX16_0066; acetaldehyde dehydrogenase / alcohol dehydrogenase: AXX16_0496, AXX16_2677.
- 2-Hydroxy-5-methyl-cis,cis-muconate <=> 2-Oxo-5-methyl-cis-muconate (R05389, EC 5.3.2.6). Catalysed by 4-oxalocrotonate tautomerase: AXX16_2798.
- 3-Oxo-OPC8-CoA <=> OPC6-CoA. OPC6-CoA + Acetyl-CoA <=> CoA + 3-Oxo-OPC8-CoA (R07891, EC 2.3.1.16). Catalysed by acetyl-CoA acyltransferase: AXX16_0290, AXX16_1905.
- 3-Oxo-OPC6-CoA <=> OPC4-CoA. OPC4-CoA + Acetyl-CoA <=> CoA + 3-Oxo-OPC6-CoA (R07895, EC 2.3.1.16). Catalysed by acetyl-CoA acyltransferase: AXX16_0290, AXX16_1905.
- 3-Oxo-OPC4-CoA <=> (+)-7-Isojasmonic acid CoA. (+)-7-Isojasmonic acid CoA + Acetyl-CoA <=> CoA + 3-Oxo-OPC4-CoA (R07899, EC 2.3.1.16). Catalysed by acetyl-CoA acyltransferase: AXX16_0290, AXX16_1905.
- 2-Oxoglutarate <=> L-Glutamate. L-Glutamate + NADP+ + H2O <=> 2-Oxoglutarate + Ammonia + NADPH + H+ (R00248, EC 1.4.1.13, 1.4.1.3, 1.4.1.4). Catalysed by glutamate dehydrogenase (NAD(P)+): AXX16_4069; glutamate dehydrogenase (NADP+): AXX16_0741; glutamate synthase (NADPH) large chain: AXX16_1066; glutamate synthase (NADPH) small chain: AXX16_1065.
- trans-Anhydromevalonate 5-phosphate <=> Isopentenyl phosphate. trans-Anhydromevalonate 5-phosphate <=> Isopentenyl phosphate + CO2 (R12895, EC 4.1.1.126). Catalysed by flavin prenyltransferase: AXX16_1949.
- 5-Oxopentanoate <=> Glutarate. 5-Oxopentanoate + NAD+ + H2O <=> Glutarate + NADH + H+ (R02401, EC 1.2.1.20). Catalysed by succinate-semialdehyde dehydrogenase / glutarate-semialdehyde dehydrogenase: AXX16_1110, AXX16_2901.
- (S)-2-Hydroxyglutarate <=> 2-Oxoglutarate. (S)-2-Hydroxyglutarate + Quinone <=> 2-Oxoglutarate + Hydroquinone (R12217, EC 1.1.5.13). Catalysed by (S)-2-hydroxyglutarate dehydrogenase: AXX16_3623.
- L-Lysine <=> D-Lysine (R00460, EC 5.1.1.10). Catalysed by amino-acid racemase: AXX16_1879.
- Delta1-Piperideine-2-carboxylate <=> L-Pipecolate. L-Pipecolate + NADP+ <=> Delta1-Piperideine-2-carboxylate + NADPH + H+ (R02203, EC 1.5.1.21). Catalysed by delta1-piperideine-2-carboxylate reductase: AXX16_3377.
- 2-Oxoadipate <=> (R)-2-Hydroxyglutarate. 2-Oxoadipate + Oxygen <=> (R)-2-Hydroxyglutarate + CO2 (R13011, EC 1.13.11.93). Catalysed by 2-oxoadipate dioxygenase/decarboxylase: AXX16_3477.
- (R)-2-Hydroxyglutarate <=> 2-Oxoglutarate (R13036, EC 1.1.-.-). Catalysed by (R)-2-hydroxyglutarate dehydrogenase: AXX16_3102.
- Hydroxypyruvate <=> D-Glycerate. D-Glycerate + NAD+ <=> Hydroxypyruvate + NADH + H+ (R01388, EC 1.1.1.81). Catalysed by glyoxylate/hydroxypyruvate/2-ketogluconate reductase: AXX16_0509; glyoxylate/hydroxypyruvate reductase: AXX16_2569.
- D-Glycerate <=> 2-Phospho-D-glycerate. D-Glycerate + ATP <=> 2-Phospho-D-glycerate + ADP (R08572, EC 2.7.1.165). Catalysed by glycerate 2-kinase: AXX16_4036, AXX16_4352.
- alpha-D-Glucose 6-phosphate <=> beta-D-Glucose 6-phosphate (R02739, EC 5.1.3.15, 5.3.1.9). Catalysed by glucose-6-phosphate 1-epimerase: AXX16_2651; glucose-6-phosphate isomerase: AXX16_0929.
- 2-Phosphoglycolate <=> Glycolate. 2-Phosphoglycolate + H2O <=> Glycolate + Orthophosphate (R01334, EC 3.1.3.18). Catalysed by phosphoglycolate phosphatase: AXX16_0813.
- Hydroxypyruvate <=> D-Glycerate. D-Glycerate + NADP+ <=> Hydroxypyruvate + NADPH + H+ (R01392, EC 1.1.1.79, 1.1.1.81). Catalysed by glyoxylate/hydroxypyruvate/2-ketogluconate reductase: AXX16_0509; glyoxylate/hydroxypyruvate reductase: AXX16_2569.
- Uridine <=> alpha-D-Ribose 1-phosphate. Uridine + Orthophosphate <=> Uracil + alpha-D-Ribose 1-phosphate (R01876, EC 2.4.2.2, 2.4.2.3). Catalysed by uridine phosphorylase: AXX16_0306, AXX16_4149; purine/pyrimidine-nucleoside phosphorylase: AXX16_4140.
- D-Xylulose <=> D-Xylulose 5-phosphate. ATP + D-Xylulose <=> ADP + D-Xylulose 5-phosphate (R01639, EC 2.7.1.17). Catalysed by xylulokinase: AXX16_0473, AXX16_4220.
- Cob(II)yrinate a,c diamide <=> Adenosyl cobyrinate a,c diamide. 2 ATP + 2 Cob(II)yrinate a,c diamide + [Reduced NADPH---hemoprotein reductase] <=> 2 Triphosphate + 2 Adenosyl cobyrinate a,c diamide + [Oxidized NADPH---hemoprotein reductase] (R12184, EC 2.5.1.17). Catalysed by cob(I)alamin adenosyltransferase: AXX16_2713.
- trans-Cinnamate <=> cis-3-(3-Carboxyethenyl)-3,5-cyclohexadiene-1,2-diol. trans-Cinnamate + Oxygen + NADH + H+ <=> cis-3-(3-Carboxyethenyl)-3,5-cyclohexadiene-1,2-diol + NAD+ (R06783, EC 1.14.12.19). Catalysed by 3-phenylpropionate/trans-cinnamate dioxygenase ferredoxin reductase component: AXX16_1401.
- 4-Methylbenzyl alcohol <=> p-Tolualdehyde. 4-Methylbenzyl alcohol + NAD+ <=> p-Tolualdehyde + NADH + H+ (R05282, EC 1.1.1.90). Catalysed by aryl-alcohol dehydrogenase: AXX16_3748.
- 2-Methylbenzyl alcohol <=> 2-Methylbenzaldehyde. 2-Methylbenzyl alcohol + NAD+ <=> 2-Methylbenzaldehyde + NADH + H+ (R05348, EC 1.1.1.90). Catalysed by aryl-alcohol dehydrogenase: AXX16_3748.
- 3-Methylbenzyl alcohol <=> 3-Methylbenzaldehyde. 3-Methylbenzyl alcohol + NAD+ <=> 3-Methylbenzaldehyde + NADH + H+ (R05347, EC 1.1.1.90). Catalysed by aryl-alcohol dehydrogenase: AXX16_3748.
- Tetracycline <=> Chlortetracycline. Tetracycline + FADH2 + Cl- + Oxygen + H+ <=> Chlortetracycline + FAD + 2 H2O (R11478, EC 1.14.19.49). Catalysed by tetracycline 7-halogenase / FADH2 O2-dependent halogenase: AXX16_2518.
- Coproporphyrin III <=> Fe-coproporphyrin III. Fe-coproporphyrin III + 2 H+ <=> Coproporphyrin III + Fe2+ (R11329, EC 4.99.1.9). Catalysed by protoporphyrin/coproporphyrin ferrochelatase: AXX16_4035.
- L-Tryptophan <=> L-Formylkynurenine. L-Tryptophan + Oxygen <=> L-Formylkynurenine (R00678, EC 1.13.11.11). Catalysed by tryptophan 2,3-dioxygenase: AXX16_0442, AXX16_2253.
- L-Leucine <=> 4-Methyl-2-oxopentanoate. L-Leucine + 2-Oxoglutarate <=> 4-Methyl-2-oxopentanoate + L-Glutamate (R01090, EC 2.6.1.42). Catalysed by branched-chain amino acid aminotransferase: AXX16_0712.
- D-Fructose 6-phosphate <=> D-Mannose 6-phosphate. D-Mannose 6-phosphate <=> D-Fructose 6-phosphate (R00772, EC 5.3.1.8). Catalysed by mannose-6-phosphate isomerase: AXX16_2755.
- Oxaloacetate <=> L-Aspartate. L-Aspartate + 2-Oxoglutarate <=> Oxaloacetate + L-Glutamate (R00355, EC 2.6.1.1). Catalysed by aspartate aminotransferase: AXX16_1195; aspartate aminotransferase: AXX16_3462.
- Pyruvate <=> L-Alanine. L-Alanine + 2-Oxoglutarate <=> Pyruvate + L-Glutamate (R00258, EC 2.6.1.2). Catalysed by alanine-synthesizing transaminase: AXX16_1975.
- N-Acetyl-L-citrulline <=> L-Citrulline. N-Acetyl-L-citrulline + H2O <=> Acetate + L-Citrulline (R09107, EC 3.5.1.16). Catalysed by acetylornithine deacetylase: AXX16_0683.
- Anthraniloyl-CoA <=> 2-Methylquinolin-4-ol. Anthraniloyl-CoA + 2 Malonyl-CoA <=> 2-Methylquinolin-4-ol + 3 CO2 + 3 CoA (R12049, EC 2.3.1.-). Catalysed by acyl carrier protein: AXX16_1473, AXX16_2787, AXX16_2919, AXX16_3314, AXX16_4244, AXX16_4245.
- Indoleglycerol phosphate <=> Indole. Indoleglycerol phosphate <=> Indole + D-Glyceraldehyde 3-phosphate (R02340, EC 4.2.1.20). Catalysed by tryptophan synthase alpha chain: AXX16_2702; tryptophan synthase beta chain: AXX16_2703.
- Acetate <=> Acetyl-CoA. ATP + Acetate + CoA <=> AMP + Diphosphate + Acetyl-CoA (R00235, EC 6.2.1.1). Catalysed by acetyl-CoA synthetase: AXX16_0241.
- L-Gulonate <=> L-Gulono-1,4-lactone. L-Gulono-1,4-lactone + H2O <=> L-Gulonate (R02933, EC 3.1.1.17). Catalysed by gluconolactonase: AXX16_3565.
- CO2 <=> Formate. CO2 + Hydrogen <=> Formate (R12754, EC 1.17.98.5). Catalysed by formate dehydrogenase (hydrogenase) / hydrogen-dependent carbon dioxide reductase: AXX16_4442.
- 5,10-Methylenetetrahydrofolate <=> 5-Methyltetrahydrofolate. 5-Methyltetrahydrofolate + NAD+ <=> 5,10-Methylenetetrahydrofolate + NADH + H+ (R07168, EC 1.5.1.54). Catalysed by methylenetetrahydrofolate reductase (NADH): AXX16_0681.
- L-4-Hydroxyphenylglycine + L-Arginine + L-Serine <=> Nocardicin G. 5 ATP + 3 L-4-Hydroxyphenylglycine + L-Arginine + L-Serine + H2O <=> 5 AMP + 5 Diphosphate + Nocardicin G + L-4-Hydroxyphenylglycyl-L-arginine (R10880). Catalysed by MbtH protein: AXX16_1857, AXX16_3118.
- L-Lysine <=> Cadaverine. L-Lysine <=> Cadaverine + CO2 (R00462, EC 4.1.1.18). Catalysed by lysine decarboxylase: AXX16_1568.
- Thiamin monophosphate <=> Thiamine. Thiamin monophosphate + H2O <=> Thiamine + Orthophosphate (R02135, EC 3.1.3.100). Catalysed by ribosome biogenesis GTPase / thiamine phosphate phosphatase: AXX16_0205.
- 5,6-Dihydrouracil <=> 3-Ureidopropionate. 5,6-Dihydrouracil + H2O <=> 3-Ureidopropionate (R02269, EC 3.5.2.2). Catalysed by dihydropyrimidinase: AXX16_4432.
- (R)-5,6-Dihydrothymine <=> (R)-3-Ureidoisobutyrate. (R)-5,6-Dihydrothymine + H2O <=> (R)-3-Ureidoisobutyrate (R03055, EC 3.5.2.2). Catalysed by dihydropyrimidinase: AXX16_4432.
- Nicotinate <=> 6-Hydroxynicotinate. Nicotinate + H2O + 2 Ferricytochrome <=> 6-Hydroxynicotinate + 2 Ferrocytochrome + 2 H+ (R09473, EC 1.17.2.1). Catalysed by nicotinate dehydrogenase subunit A: AXX16_3400; nicotinate dehydrogenase subunit B: AXX16_3401.
- L-Threonine <=> 2-Oxobutanoate. L-Threonine <=> 2-Oxobutanoate + Ammonia (R00996, EC 4.3.1.19). Catalysed by threonine dehydratase: AXX16_0517, AXX16_0714, AXX16_2862.
- (Gal)1 (GlcNAc)2 (S)1 <=> (Gal)1 (GlcNAc)1 (S)1. G13074 + H2O <=> G01391 + N-Acetyl-D-glucosamine (R07809, EC 3.2.1.52). Catalysed by hexosaminidase: AXX16_0091, AXX16_3945.
- (Gal)1 (GlcNAc)2 (S)2 <=> (Gal)1 (GlcNAc)1 (S)1. G13073 + H2O <=> G01391 + N-Acetyl-D-glucosamine 6-sulfate (R07810, EC 3.2.1.52). Catalysed by hexosaminidase: AXX16_0091, AXX16_3945.
- 7,8-Dihydroneopterin 3'-triphosphate <=> 6-Pyruvoyltetrahydropterin. 7,8-Dihydroneopterin 3'-triphosphate <=> 6-Pyruvoyltetrahydropterin + Triphosphate (R04286, EC 4.2.3.12). Catalysed by 6-pyruvoyltetrahydropterin/6-carboxytetrahydropterin synthase: AXX16_4333.
- Ammonia <=> L-Glutamine. ATP + L-Glutamate + Ammonia <=> ADP + Orthophosphate + L-Glutamine (R00253, EC 6.3.1.2). Catalysed by glutamine synthetase: AXX16_0592.
- (2R)-3-Sulfolactate <=> 3-Sulfopyruvate. (2R)-3-Sulfolactate + NAD+ <=> 3-Sulfopyruvate + NADH + H+ (R07136, EC 1.1.1.37). Catalysed by malate dehydrogenase: AXX16_0154.
- 3-Oxopropanoate <=> Acetyl-CoA. 3-Oxopropanoate + CoA + NAD+ <=> Acetyl-CoA + CO2 + NADH + H+ (R00705, EC 1.2.1.18, 1.2.1.27). Catalysed by malonate-semialdehyde dehydrogenase (acetylating) / methylmalonate-semialdehyde dehydrogenase: AXX16_0755.
- 3-Oxopropanoate <=> Acetyl-CoA. 3-Oxopropanoate + CoA + NADP+ <=> Acetyl-CoA + CO2 + NADPH + H+ (R00706, EC 1.2.1.18). Catalysed by malonate-semialdehyde dehydrogenase (acetylating) / methylmalonate-semialdehyde dehydrogenase: AXX16_0755.
- O-Phospho-L-homoserine <=> L-Threonine. O-Phospho-L-homoserine + H2O <=> L-Threonine + Orthophosphate (R01466, EC 4.2.3.1). Catalysed by threonine synthase: AXX16_4478.
- Reduced FMN <=> FMN. Reduced FMN + NAD+ <=> FMN + NADH + H+ (R05705, EC 1.5.1.36, 1.5.1.39, 1.5.1.41). Catalysed by flavin reductase (NADH): AXX16_4528; NAD(P)H-flavin reductase: AXX16_0291; FMN reductase [NAD(P)H]: AXX16_1164; flavin-dependent trigonelline monooxygenase, reductase component: AXX16_3791.
- Ascorbate <=> L-Ascorbate 6-phosphate. Protein N(pi)-phospho-L-histidine + Ascorbate <=> Protein histidine + L-Ascorbate 6-phosphate (R07671, EC 2.7.1.194). Catalysed by ascorbate PTS system EIIA or EIIAB component: AXX16_1960; ascorbate PTS system EIIC component: AXX16_1962.
- L-Ribulose 5-phosphate <=> D-Xylulose 5-phosphate (R05850, EC 5.1.3.4). Catalysed by L-ribulose-5-phosphate 4-epimerase: AXX16_2731.
- 8-Amino-7-(carboxyamino)nonanoate <=> Dethiobiotin. 8-Amino-7-(carboxyamino)nonanoate + ATP <=> Dethiobiotin + ADP + Orthophosphate (R12934, EC 6.3.3.3). Catalysed by dethiobiotin synthetase: AXX16_2763, AXX16_3853.
- Decaprenol phosphate + UDP-N-acetyl-D-glucosamine <=> GlcNAc-pyrophosphoryldecaprenol. UDP-N-acetyl-D-glucosamine + Decaprenol phosphate <=> UMP + GlcNAc-pyrophosphoryldecaprenol (R12075, EC 2.7.8.35). Catalysed by UDP-GlcNAc:undecaprenyl-phosphate/decaprenyl-phosphate GlcNAc-1-phosphate transferase: AXX16_0396, AXX16_2370.
- S-Adenosyl-L-methionine <=> S-Adenosyl-L-homocysteine. S-Adenosyl-L-methionine + DNA cytosine <=> S-Adenosyl-L-homocysteine + 5-Methylcytosine in DNA (R04858, EC 2.1.1.37). Catalysed by DNA (cytosine-5)-methyltransferase 1: AXX16_0047.
- 1D-myo-Inositol 3-phosphate <=> myo-Inositol. 1D-myo-Inositol 3-phosphate + H2O <=> myo-Inositol + Orthophosphate (R01187, EC 3.1.3.25). Catalysed by myo-inositol-1(or 4)-monophosphatase: AXX16_0528, AXX16_1681.
- 6-Phospho-D-gluconate <=> 2-Dehydro-3-deoxy-6-phospho-D-gluconate. 6-Phospho-D-gluconate <=> 2-Dehydro-3-deoxy-6-phospho-D-gluconate + H2O (R02036, EC 4.2.1.12). Catalysed by phosphogluconate dehydratase: AXX16_0919.
- (S)-Malate <=> Pyruvate + CO2. (S)-Malate + NADP+ <=> Pyruvate + CO2 + NADPH + H+ (R00216, EC 1.1.1.40). Catalysed by malate dehydrogenase (oxaloacetate-decarboxylating)(NADP+): AXX16_1819.
- sn-Glycerol 3-phosphate <=> 1-Acyl-sn-glycerol 3-phosphate. sn-Glycerol 3-phosphate + Acyl-CoA <=> 1-Acyl-sn-glycerol 3-phosphate + CoA (R00851, EC 2.3.1.15). Catalysed by glycerol-3-phosphate O-acyltransferase: AXX16_0944.
- 1-Acyl-sn-glycerol 3-phosphate <=> Phosphatidate. Phosphatidate + CoA <=> 1-Acyl-sn-glycerol 3-phosphate + Acyl-CoA (R02241, EC 2.3.1.51). Catalysed by 1-acyl-sn-glycerol-3-phosphate acyltransferase: AXX16_1154.
- (S)-1-Pyrroline-5-carboxylate <=> L-Proline. L-Proline + NAD+ <=> (S)-1-Pyrroline-5-carboxylate + NADH + H+ (R01248, EC 1.5.1.2). Catalysed by pyrroline-5-carboxylate reductase: AXX16_1317.
- 1,6-Anhydro-N-acetyl-beta-muramate <=> N-Acetylmuramic acid 6-phosphate. ATP + 1,6-Anhydro-N-acetyl-beta-muramate + H2O <=> ADP + N-Acetylmuramic acid 6-phosphate (R12755, EC 2.7.1.170). Catalysed by anhydro-N-acetylmuramic acid kinase: AXX16_3060.
- Prephenate <=> L-Arogenate. Oxaloacetate + L-Arogenate <=> L-Aspartate + Prephenate (R01731, EC 2.6.1.57). Catalysed by aromatic-amino-acid transaminase: AXX16_0960.
- Benzyl alcohol <=> Benzaldehyde. Benzyl alcohol + NAD+ <=> Benzaldehyde + NADH + H+ (R01763, EC 1.1.1.90). Catalysed by aryl-alcohol dehydrogenase: AXX16_3748.
- L-Ornithine <=> D-Ornithine (R00672, EC 5.1.1.10). Catalysed by amino-acid racemase: AXX16_1879.
- L-Arogenate <=> L-Phenylalanine. L-Arogenate <=> L-Phenylalanine + H2O + CO2 (R00691, EC 4.2.1.51, 4.2.1.91). Catalysed by cyclohexadienyl dehydratase: AXX16_0958; chorismate mutase / prephenate dehydratase: AXX16_4259.
- N-Acetyl-D-glucosamine <=> N-Acetyl-D-glucosamine 6-phosphate. ATP + N-Acetyl-D-glucosamine <=> ADP + N-Acetyl-D-glucosamine 6-phosphate (R01201, EC 2.7.1.59). Catalysed by N-acetylglucosamine kinase: AXX16_3287.
- L-Ornithine <=> Putrescine. L-Ornithine <=> Putrescine + CO2 (R00670, EC 4.1.1.17). Catalysed by ornithine decarboxylase: AXX16_1288.
- Nitrite <=> Ammonia. Ammonia + 3 NADP+ + 2 H2O <=> Nitrite + 3 NADPH + 3 H+ (R00789, EC 1.7.1.4). Catalysed by nitrite reductase [NAD(P)H]: AXX16_2360.
- UDP-glucuronate <=> UDP-D-galacturonate (R01385, EC 5.1.3.6). Catalysed by UDP-glucuronate 4-epimerase: AXX16_2674.
- Hexadecanoic acid <=> Palmitoyl-CoA. ATP + Hexadecanoic acid + CoA <=> AMP + Palmitoyl-CoA + Diphosphate (R01280, EC 6.2.1.3). Catalysed by long-chain-fatty-acid---CoA ligase: AXX16_2586, AXX16_2623, AXX16_4401.

Name of this pathway: Metabolic pathways - Serratia rubidaea
KEGG pathway srz01100
